# Biosynthesis of cofactors - Borrelia tanukii
KEGG pathway batn01240
Organism: Borrelia tanukii (Prokaryotes > Bacteria > Spirochaetota > Borreliella)
Projected from a reference pathway through KEGG orthologs, so not all of it need apply to this organism.
Only part of this genome's gene assignments is listed here.
Class: Pathway map

Pyrimidine ribonucleotide biosynthesis, UMP => UDP/UTP,CDP/CTP (module M00052, partly present):
(1) UMP <=> UDP. ATP + UMP <=> ADP + UDP (R00158, EC 2.7.4.22). Catalysed by uridylate kinase: pyrH (QIA26_03360).
(2) UDP <=> UTP. Reaction R00156.
(3) UTP => CTP. ATP + UTP + Ammonia <=> ADP + Orthophosphate + CTP (R00571, EC 6.3.4.2). Catalysed by CTP synthase: pyrG (QIA26_03380). Alternatively: ATP + UTP + L-Glutamine + H2O <=> ADP + Orthophosphate + CTP + L-Glutamate (R00573, EC 6.3.4.2). Catalysed by CTP synthase: pyrG.
(4) CTP <=> CDP. Reaction R00570.

Further reactions:
- L-Glutamate => L-Glutamyl-tRNA(Glu). tRNA(Glu) + L-Glutamate + ATP <=> L-Glutamyl-tRNA(Glu) + Diphosphate + AMP (R05578, EC 6.1.1.17). Catalysed by glutamyl-tRNA synthetase: gltX (QIA26_02335).
- Nicotinate D-ribonucleotide => Deamino-NAD+. ATP + Nicotinate D-ribonucleotide <=> Diphosphate + Deamino-NAD+ (R03005, EC 2.7.7.18). Catalysed by nicotinate-nucleotide adenylyltransferase: nadD (QIA26_04465).
- Deamino-NAD+ => NAD+. ATP + Deamino-NAD+ + L-Glutamine + H2O <=> AMP + Diphosphate + NAD+ + L-Glutamate (R00257, EC 6.3.5.1). Catalysed by NAD+ synthase (glutamine-hydrolysing): nadE (QIA26_03110).
- D-Fructose 6-phosphate => D-Mannose 6-phosphate. D-Mannose 6-phosphate <=> D-Fructose 6-phosphate (R00772, EC 5.3.1.8). Catalysed by mannose-6-phosphate isomerase: manA (QIA26_02515).
- D-Glucose 1-phosphate => UDP-glucose. UTP + D-Glucose 1-phosphate <=> Diphosphate + UDP-glucose (R00289, EC 2.7.7.9). Catalysed by UTP--glucose-1-phosphate uridylyltransferase: QIA26_00530, QIA26_01535.
- D-4'-Phosphopantothenate => (R)-4'-Phosphopantothenoyl-L-cysteine. CTP + D-4'-Phosphopantothenate + L-Cysteine <=> CMP + Diphosphate + (R)-4'-Phosphopantothenoyl-L-cysteine (R04231, EC 6.3.2.5). Catalysed by phosphopantothenoylcysteine decarboxylase / phosphopantothenate---cysteine ligase: coaBC (QIA26_04620).
- (R)-4'-Phosphopantothenoyl-L-cysteine => Pantetheine 4'-phosphate. (R)-4'-Phosphopantothenoyl-L-cysteine <=> Pantetheine 4'-phosphate + CO2 (R03269, EC 4.1.1.36). Catalysed by phosphopantothenoylcysteine decarboxylase / phosphopantothenate---cysteine ligase: coaBC.
- Pantetheine 4'-phosphate => Dephospho-CoA. ATP + Pantetheine 4'-phosphate <=> Diphosphate + Dephospho-CoA (R03035, EC 2.7.7.3). Catalysed by pantetheine-phosphate adenylyltransferase: coaD (QIA26_04045).
- Dephospho-CoA => CoA. ATP + Dephospho-CoA <=> ADP + CoA (R00130, EC 2.7.1.24). Catalysed by dephospho-CoA kinase: coaE (QIA26_03235).
- Tetrahydrofolate => 5,10-Methylenetetrahydrofolate. 5,10-Methylenetetrahydrofolate + Glycine + H2O <=> Tetrahydrofolate + L-Serine (R00945, EC 2.1.2.1). Catalysed by glycine hydroxymethyltransferase: glyA (QIA26_03510).
- L-Methionine => S-Adenosyl-L-methionine. Orthophosphate + Diphosphate + S-Adenosyl-L-methionine <=> ATP + L-Methionine + H2O (R00177, EC 2.5.1.6). Catalysed by S-adenosylmethionine synthetase: metK (QIA26_02355).
